One subsystem of AGORA2 Escherichia coli O104 H4 str Ec12 0465, a genome-scale metabolic model of Escherichia coli O104 H4 str Ec12 0465, version 2.01: 29 reactions and 36 genes.

- chorismate + L-glutamine => 4-amino-4-deoxychorismate + L-glutamate in the cytosol. 4-amino-4-deoxychorismate synthase (EC 2.6.1.85), encoded by 1240778.3.2529_22.peg or 1240778.3.4264_21.peg.
- 4-amino-4-deoxychorismate => 4-Aminobenzoate + H+ + Pyruvate in the cytosol. 4-aminobenzoate synthase (EC 4.1.3.38), encoded by 1240778.3.1675.peg.
- 2-Amino-4-hydroxy-6-hydroxymethyl-7,8-dihydropteridine + 4-Aminobenzoate => Dihydropteroate + H2O in the cytosol. dihydropteroate synthase (EC 2.5.1.15), encoded by (WP_000764731.1 or WP_000259029.1 or AK820_RS20590) or WP_000445231.1.
- ATP + Dihydropteroate + L-glutamate => ADP + 7,8-Dihydrofolate + H+ + phosphate in the cytosol. dihydrofolate synthase (EC 6.3.2.12), encoded by 1240778.3.3132_11_19.peg.
- 7,8-Dihydrofolate + NADP+ <=> Folate + NADPH in the cytosol. dihydrofolate reductase (EC 1.5.1.3), encoded by AK820_RS11375 or (AK820_RS01945 or WP_000624375.1 or AK820_RS23235).
- 7,8-Dihydrofolate + H+ + NADPH <=> NADP+ + 5,6,7,8-Tetrahydrofolate in the cytosol. Dihydrofolate Reductase (EC 1.5.1.3), encoded by 1240778.3.386_12.peg.
- 5-formyltetrahydrofolate(2-) + L-glutamate <=> H+ + N-Formyl-L-glutamate + 5,6,7,8-Tetrahydrofolate in the cytosol. 5-Formyltetrahydrofolate:L-glutamate N-formiminotransferase, encoded by AK820_RS21130 or WP_000004454.1.
- ATP + L-glutamate + 5,6,7,8-Tetrahydrofolate => ADP + H+ + phosphate + Tetrahydrofolyl-[Glu](2) in the cytosol. TetrahydrofolateL-glutamate gamma-ligase (ADP-forming) (EC 6.3.2.17), encoded by 1240778.3.3132_11_19.peg.
- 5-Formiminotetrahydrofolate + L-glutamate <=> N-Formimidoyl-L-glutamate + H+ + 5,6,7,8-Tetrahydrofolate in the cytosol. Glutamate formiminotransferase (EC 2.1.2.5) @ Glutamate formyltransferase, encoded by WP_000004454.1 or AK820_RS21130.
- Glycine + NAD+ + 5,6,7,8-Tetrahydrofolate => CO2 + 5,10-Methylenetetrahydrofolate + NADH + Ammonium in the cytosol. Glycine Cleavage System (EC 2.1.2.10), encoded by AK820_RS16620 or WP_000173474.1 or WP_001028614.1.
- 5-Methyltetrahydrofolate + NADP+ <=> 2 H+ + 5,10-Methylenetetrahydrofolate + NADPH in the cytosol. methylenetetrahydrofolate reductase NADPH2 (EC 1.5.1.20), encoded by WP_000007520.1 or AK820_RS25075.
- 5,10-Methylenetetrahydrofolate + NADP+ <=> 5,10-Methenyltetrahydrofolate + NADPH in the cytosol. Methylenetetrahydrofolate Dehydrogenase (NADP) (EC 1.5.1.5), encoded by AK820_RS04390 and AK820_RS04390.
- 5-formyltetrahydrofolate(2-) + H+ <=> H2O + 5,10-Methenyltetrahydrofolate in the cytosol. aminomethyltransferase, encoded by AK820_RS16620 or WP_001028614.1 or WP_000173474.1.
- H2O + 5,10-Methenyltetrahydrofolate <=> 10-Formyltetrahydrofolate + H+ in the cytosol. Methenyltetrahydrofolate Cyclohydrolase (EC 3.5.4.9), encoded by AK820_RS04390 and AK820_RS04390.
- 10-Formyltetrahydrofolate + ATP + 4 L-glutamate => 10-formyltetrahydrofolate-[Glu](5) + ADP + 3 H2O + H+ + phosphate in the cytosol. Folylpolyglutamate Synthetase (10Fthf) (EC 6.3.2.17), encoded by AK820_RS15790 and AK820_RS15790.
- 10-Formyltetrahydrofolate + H2O => Formate + H+ + 5,6,7,8-Tetrahydrofolate in the cytosol. formyltetrahydrofolate deformylase (EC 3.5.1.10), encoded by AK820_RS08990 or WP_000555849.1.
- N2-Formyl-N1-(5-phospho-D-ribosyl)glycinamide + 2 H+ + 5,6,7,8-Tetrahydrofolate <=> N1-(5-Phospho-D-ribosyl)glycinamide + H2O + 5,10-Methenyltetrahydrofolate in the cytosol. rxn03005, encoded by AK820_RS16620 or WP_001028614.1 or WP_000173474.1.
- 2-Amino-4-hydroxy-6-hydroxymethyl-7,8-dihydropteridine diphosphate + 4-Aminobenzoate => Dihydropteroate + Diphosphate in the cytosol. dihydropteroate synthase (EC 2.5.1.15), encoded by 1240778.3.4105.peg or 1240778.3.4632.peg.
- 7,8-dihydroneopterin 3-triphosphate(4-) + 3 H2O => Dihydroneopterin + 2 H+ + 3 phosphate in the cytosol. alkaline phosphatase (Dihydroneopterin) (EC 3.1.3.1), encoded by WP_001351506.1 or AK820_RS03645.
- Dihydroneopterin => 2-Amino-4-hydroxy-6-hydroxymethyl-7,8-dihydropteridine + glycolaldehyde in the cytosol. dihydroneopterin aldolase (EC 4.1.2.25), encoded by 1240778.3.3977_7.peg.
- 2-Amino-4-hydroxy-6-hydroxymethyl-7,8-dihydropteridine + ATP => 2-Amino-4-hydroxy-6-hydroxymethyl-7,8-dihydropteridine diphosphate + AMP + H+ in the cytosol. 2-amino-4-hydroxy-6-hydroxymethyldihydropteridine diphosphokinase (EC 2.7.6.3), encoded by 1240778.3.486.peg.
- meso-2,6-Diaminoheptanedioate + H2O + NADP+ <=> H+ + L-2-Amino-6-oxopimelate + NADPH + Ammonium in the cytosol. Meso-diaminopimelate D-dehydrogenase (EC 1.4.1.16), encoded by 1240778.3.3639.peg.
- 7,8-dihydroneopterin 3-triphosphate(4-) + H2O => Dihydroneopterin monophosphate + H+ + Diphosphate in the cytosol. Dihydroneopterin triphosphate pyrophosphatase (EC 3.6.1.-), no gene assigned.
- Dihydroneopterin monophosphate + H2O => Dihydroneopterin + phosphate in the cytosol. Dihydroneopterin monophosphate dephosphorylase (EC 3.6.1.-), no gene assigned.
- 5-formyltetrahydrofolate(2-) + ATP => ADP + 5,10-Methenyltetrahydrofolate + phosphate in the cytosol. 5-Formethyltetrahydrofolate Cyclo-Ligase (EC 6.3.3.2), encoded by AK820_RS18725 or WP_000192748.1.
- GTP + H2O => Formamidopyrimidine nucleoside triphosphate in the cytosol. GTP 7, 8-8, 9-Dihydrolase (EC 3.5.4.16), encoded by AK820_RS15000 or (AK820_RS23555 or WP_001065695.1).
- Formamidopyrimidine nucleoside triphosphate + H2O => 2,5-Diaminopyrimidine nucleoside triphosphate + Formate + H+ in the cytosol. Formamidopyrimidine Nucleoside Triphosphate 7, 8-8, 9-Dihydrolase (EC 3.5.4.16), encoded by AK820_RS15000 or (AK820_RS23555 or WP_001065695.1).
- 2,5-Diaminopyrimidine nucleoside triphosphate => 2,5-Diamino-6-(5-triphosphoryl-3,4-trihydroxy-2-oxopentyl)- amino-4-oxopyrimidine in the cytosol. GTP 7, 8-8, 9-Dihydrolase (EC 3.5.4.16), encoded by AK820_RS15000 or (AK820_RS23555 or WP_001065695.1).
- 7,8-dihydroneopterin 3-triphosphate(4-) + H2O => 2,5-Diamino-6-(5-triphosphoryl-3,4-trihydroxy-2-oxopentyl)- amino-4-oxopyrimidine in the cytosol. 2-Amino-4-Hydroxy-6- (Erythro-1, 2, 3-Trihydroxypropyl) Dihydropteridine Triphosphate 7, 8-8, 9-Dihydrolase (EC 3.5.4.16), encoded by AK820_RS15000 or (WP_001065695.1 or AK820_RS23555).

Subsystem: Folate metabolism